One subsystem of temp_beforeGIMME (diCenzo-Lab/011_2023_Soybean_FBA), a genome-scale metabolic model of an organism or community that the file does not name: 5 reactions and 22 genes.
The model file names no subsystems; reactions are grouped by the subsystem or pathway that their identifiers have in BiGG, VMH, KEGG or MetaCyc, so a group may be only a fragment of its pathway.

reaction | equation | compartment | EC | gene rule | PMID
Bacteroid_BIOMASS | 0.266 Bacteroid_accoa + 0.568 Bacteroid_ala__L + 0.0631 Bacteroid_amp + 0.0121 Bacteroid_arab__L + 0.2 Bacteroid_arg__L + 0.21 Bacteroid_asn__L + 0.21 Bacteroid_asp__L + 24.337 Bacteroid_atp + 1.8488 Bacteroid_bhb + 0.00048 Bacteroid_clpn160 + 0.0649 Bacteroid_cmp + 0.023 Bacteroid_cys__L + 0.0175 Bacteroid_damp + 0.0311 Bacteroid_dcmp + 0.0311 Bacteroid_dgmp + 0.0175 Bacteroid_dtmp + 0.0434 Bacteroid_fuc__L + 0.177 Bacteroid_gal + 0.1942 Bacteroid_galur + 0.0049 Bacteroid_gam + 0.4053 Bacteroid_glc_A + 0.242 Bacteroid_gln__L + 0.242 Bacteroid_glu__L + 0.433 Bacteroid_gly + 0.0817 Bacteroid_gmp + 15.885 Bacteroid_h2o + 0.074 Bacteroid_his__L + 0.21 Bacteroid_ile__L + 0.0027 Bacteroid_kdo2 + 0.345 Bacteroid_leu__L + 0.419 Bacteroid_lys__L + 0.2223 Bacteroid_man + 0.126 Bacteroid_met__L + 0.00422 Bacteroid_pchol + 0.0071 Bacteroid_pe160 + 0.0262 Bacteroid_peptidom + 0.00197 Bacteroid_pg160 + 0.172 Bacteroid_phe__L + 0.000223 Bacteroid_pheme + 0.177 Bacteroid_pro__L + 0.293 Bacteroid_ser__L + 0.251 Bacteroid_thr__L + 0.0058 Bacteroid_tllipid4 + 0.023 Bacteroid_trp__L + 0.126 Bacteroid_tyr__L + 0.0531 Bacteroid_ump + 0.317 Bacteroid_val__L + 0.0126 Bacteroid_xyl__D -> 24.337 Bacteroid_adp + 0.266 Bacteroid_coa + 24.337 Bacteroid_h + 24.337 Bacteroid_pi | cytosol | - | - | -
Bacteroid_OF_SNF_1 | Bacteroid_ala__L [cytosol] + Bacteroid_asp__L [cytosol] + Bacteroid_bhb [cytosol] + Bacteroid_nh3 [cytosol] + 0.01 Bacteroid_pheme [cytosol] -> Bacteroid_MNXM15 [extracellular space] + 0.01 Bacteroid_MNXM249 [extracellular space] + Bacteroid_MNXM32 [extracellular space] + Bacteroid_MNXM42 [extracellular space] | several | - | (Bacteroid_bsr0470 and Bacteroid_blr0469 and Bacteroid_blr0468 and Bacteroid_blr0467) and ((Bacteroid_bll0102 or Bacteroid_bll4384 or Bacteroid_bll7600 or Bacteroid_blr3096) and (Bacteroid_bll7598 or Bacteroid_blr3098) and (Bacteroid_bll7597 or Bacteroid_bll7599) and Bacteroid_blr3097) and ((Bacteroid_bll1023 or Bacteroid_bll2909 or Bacteroid_blr4446) and (Bacteroid_blr2912 or Bacteroid_blr4447) and (Bacteroid_blr2913 or Bacteroid_blr4448) and (Bacteroid_blr3099 or Bacteroid_blr4449)) | -
Bacteroid_OF_SNF_2 | Bacteroid_bhb [cytosol] + Bacteroid_nh3 [cytosol] + 0.01 Bacteroid_pheme [cytosol] -> Bacteroid_MNXM15 [extracellular space] + 0.01 Bacteroid_MNXM249 [extracellular space] | several | - | Bacteroid_bsr0470 and Bacteroid_blr0469 and Bacteroid_blr0468 and Bacteroid_blr0467 | -
Bacteroid_OF_SNF_3 | Bacteroid_ala__L [cytosol] + Bacteroid_bhb [cytosol] + Bacteroid_nh3 [cytosol] + 0.01 Bacteroid_pheme [cytosol] -> Bacteroid_MNXM15 [extracellular space] + 0.01 Bacteroid_MNXM249 [extracellular space] + Bacteroid_MNXM32 [extracellular space] | several | - | (Bacteroid_bsr0470 and Bacteroid_blr0469 and Bacteroid_blr0468 and Bacteroid_blr0467) and ((Bacteroid_bll1023 or Bacteroid_bll2909 or Bacteroid_blr4446) and (Bacteroid_blr2912 or Bacteroid_blr4447) and (Bacteroid_blr2913 or Bacteroid_blr4448) and (Bacteroid_blr3099 or Bacteroid_blr4449)) | -
Bacteroid_OF_SNF_4 | Bacteroid_ala__L [cytosol] + Bacteroid_bhb [cytosol] + 0.01 Bacteroid_pheme [cytosol] -> 0.01 Bacteroid_MNXM249 [extracellular space] + Bacteroid_MNXM32 [extracellular space] | several | - | (Bacteroid_bsr0470 and Bacteroid_blr0469 and Bacteroid_blr0468 and Bacteroid_blr0467) and ((Bacteroid_bll1023 or Bacteroid_bll2909 or Bacteroid_blr4446) and (Bacteroid_blr2912 or Bacteroid_blr4447) and (Bacteroid_blr2913 or Bacteroid_blr4448) and (Bacteroid_blr3099 or Bacteroid_blr4449)) | -

Genes: Bacteroid_bsr0470, Bacteroid_blr0469, Bacteroid_blr0468, Bacteroid_blr0467, Bacteroid_bll0102, Bacteroid_bll4384, Bacteroid_bll7600, Bacteroid_blr3096, Bacteroid_bll7598, Bacteroid_blr3098, Bacteroid_bll7597, Bacteroid_bll7599, Bacteroid_blr3097, Bacteroid_bll1023, Bacteroid_bll2909, Bacteroid_blr4446, Bacteroid_blr2912, Bacteroid_blr4447, Bacteroid_blr2913, Bacteroid_blr4448, Bacteroid_blr3099, Bacteroid_blr4449

Subsystem: OF